One subsystem of Path2Models BMID000000142570, a genome-scale metabolic model of Pseudomonas putida (strain DOT-T1E): 5 reactions and 15 genes.
The model assigns no subsystems; reactions are grouped by the KEGG pathway of their KEGG reaction, so a group may be only a fragment of its pathway. Arrows are two-way because the pipeline did not curate directions.

1. (S)-3-hydroxyacyl-CoA:NAD+ oxidoreductase, EC 1.1.1.157, 1.1.1.35
   H(+) + NADH(2-) + 3-oxoadipyl-CoA(5-) ⇌ 3-hydroxyadipyl-CoA + NAD(+)  (intracellular)
   Genes: T1E_0150 or T1E_2549 or T1E_5534 or T1E_5591 or T1E_0604
   KEGG R06941

2. (3S)-3-hydroxyacyl-CoA hydro-lyase, EC 4.2.1.17
   H2O + 2,3-didehydroadipoyl-CoA ⇌ 3-hydroxyadipyl-CoA  (intracellular)
   Genes: T1E_0546 or T1E_0942 or T1E_3286 or T1E_5589 or T1E_0604
   KEGG R06942

3. cyclohexanol:NAD+ oxidoreductase, EC 1.1.1.1, 1.1.1.163, 1.1.1.243, 1.1.1.245, 1.1.1.90
   H(+) + NADH(2-) + cyclohexanone ⇌ cyclohexanol + NAD(+)  (intracellular)
   Genes: T1E_5478 or T1E_5512
   KEGG R02229

4. R06943, EC 1.3.99.-
   FAD + cis-3,4-dehydroadipyl-CoA ⇌ FADH2 + 2,3-didehydroadipoyl-CoA  (intracellular)
   Genes: T1E_5531
   KEGG R06943

5. 6-oxohexanoate:NADP oxidoreductase, EC 1.2.1.4, 1.2.1.63
   H2O + NADP(+) + 6-oxohexanoate ⇌ 2 H(+) + adipate(2-) + NADPH  (intracellular)
   Genes: T1E_3150 or T1E_3326 or T1E_4890
   KEGG R05099

Genes: T1E_0546, T1E_0942, T1E_3286, T1E_5589, T1E_0604, T1E_0150, T1E_2549, T1E_5534, T1E_5591, T1E_5531, T1E_3150, T1E_3326, T1E_4890, T1E_5478, T1E_5512

Subsystem: Caprolactam degradation